Path2Models BMID000000141042: Inositol phosphate metabolism
Organism: Pseudomonas fluorescens F113
16 reactions and 20 genes.
The model assigns no subsystems; reactions are grouped by the KEGG pathway of their KEGG reaction, so a group may be only a fragment of its pathway. Arrows are two-way because the pipeline did not curate directions.

reaction | equation | compartment | EC | gene rule | PMID
MNXR5115_i: D-glyceraldehyde-3-phosphate aldose-ketose-isomerase | glycerone phosphate ⇌ D-glyceraldehyde 3-phosphate | intracellular | 5.3.1.1 | PSF113_0865 or MetaCyc_GJXA_880_MONOMER | -
MNXR6355_i: myo-Inositol-hexakisphosphate 3-phosphohydrolase | H2O + 1D-myo-inositol hexakisphosphate ⇌ 1D-myo-inositol 1,2,4,5,6-pentakisphosphate(10-) + phosphate | intracellular | 3.1.3.62, 3.1.3.8 | PSF113_2829 or MetaCyc_GJXA_2850_MONOMER | -
MNXR3547_i: 1D-myo-Inositol 4-phosphate phosphohydrolase | H2O + 1D-myo-inositol 4-phosphate(2-) ⇌ myo-inositol + phosphate | intracellular | 3.1.3.25 | PSF113_1008 | -
MNXR3546_i: 1D-myo-Inositol 3-phosphate phosphohydrolase | H2O + 1D-myo-inositol 3-phosphate(2-) ⇌ myo-inositol + phosphate | intracellular | 3.1.3.25 | PSF113_1008 or MetaCyc_GJXA_1024_MONOMER | -
MNXR3109_i: myo-Inositol:NAD+ 2-oxidoreductase | H(+) + NADH(2-) + 2,4,6/3,5-pentahydroxycyclohexanone ⇌ myo-inositol + NAD(+) | intracellular | 1.1.1.18 | PSF113_2037 or PSF113_2378 | -
MNXR3542_i: 1D-myo-Inositol 1-phosphate phosphohydrolase | H2O + 1D-myo-inositol 1-phosphate(2-) ⇌ myo-inositol + phosphate | intracellular | 3.1.3.25 | PSF113_1008 | -
MNXR3607_i: 3-Oxopropanoate:NAD+ oxidoreductase (decarboxylating, CoA-acetylating) | CoA + 3-oxopropanoate + NAD(+) ⇌ NADH(2-) + CO(2) + acetyl-CoA(4-) | intracellular | 1.2.1.-, 1.2.1.18, 1.2.1.27 | PSF113_0705 or PSF113_0718 or PSF113_2375 or MetaCyc_GJXA_718_MONOMER or MetaCyc_GJXA_731_MONOMER or MetaCyc_GJXA_2396_MONOMER | -
MNXR5704_i: 3-Oxopropanoate:NADP+ oxidoreductase (decarboxylating, CoA-acetylating) | CO(2) + acetyl-CoA(4-) + NADPH ⇌ CoA + 3-oxopropanoate + NADP(+) | intracellular | 1.2.1.-, 1.2.1.18 | PSF113_0705 or PSF113_0718 or PSF113_2375 | -
MNXR7164_i: 2-Deoxy-5-keto-D-gluconic acid 6-phosphate Dihydroxyacetone phosphate-lyase | 3-oxopropanoate + glycerone phosphate ⇌ 6-phosphonato-5-dehydro-2-deoxy-D-gluconate(3-) | intracellular | 4.1.2.13, 4.1.2.29 | - | -
MNXR8291_i: ATP:5-dehydro-2-deoxy-D-gluconate 6-phosphotransferase | H(+) + 6-phosphonato-5-dehydro-2-deoxy-D-gluconate(3-) + ADP ⇌ 5-dehydro-2-deoxy-D-gluconate + ATP | intracellular | 2.7.1.92 | PSF113_2372 or MetaCyc_GJXA_2393_MONOMER | -
MNXR18179_i: 5-Deoxy-glucuranate isomerase | 5-dehydro-2-deoxy-D-gluconate ⇌ 5-deoxy-D-glucuronate | intracellular | 5.3.1.-, 5.3.1.n1 | PSF113_2374 | -
MNXR60863_i: 3D-(3,5/4)-Trihydroxycyclohexane-1,2-dione acylhydrolase (decyclizing) | H(+) + 3D-3,5/4-trihydroxycyclohexane-1,2-dione + H2O ⇌ H(+) + 5-deoxy-D-glucuronate | intracellular | 3.7.1.-, 3.7.1.n2 | PSF113_2377 | -
MNXR36685_i: D-chiro-inositol:NAD+ oxidoreductase | H(+) + NADH(2-) + 2D-2,3,5/4,6-pentahydroxycyclohexanone ⇌ 1D-chiro-inositol + NAD(+) | intracellular | 1.1.1.18, 1.1.1.n6 | PSF113_2037 or PSF113_2378 | -
MNXR57735_i: 2,4,6/3,5-Pentahydroxycyclohexanone hydro-lyase | H(+) + 3D-3,5/4-trihydroxycyclohexane-1,2-dione + H2O ⇌ 2,4,6/3,5-pentahydroxycyclohexanone | intracellular | 4.2.1.44 | PSF113_2373 | -
MNXR36686_i: R09952 | 2,4,6/3,5-pentahydroxycyclohexanone ⇌ 2D-2,3,5/4,6-pentahydroxycyclohexanone | intracellular | 5.3.99.-, 5.3.99.n1 | PSF113_2376 | -
MNXR60386_i: 1D-myo-inositol-3-phosphate lyase (isomerizing) | beta-D-glucose 6-phosphate(2-) ⇌ 1D-myo-inositol 3-phosphate(2-) | intracellular | 5.5.1.4 | - | -

Genes: PSF113_0865, MetaCyc_GJXA_880_MONOMER, PSF113_0705, PSF113_0718, PSF113_2375, MetaCyc_GJXA_718_MONOMER, MetaCyc_GJXA_731_MONOMER, MetaCyc_GJXA_2396_MONOMER, PSF113_1008, MetaCyc_GJXA_1024_MONOMER, PSF113_2037, PSF113_2378, PSF113_2829, MetaCyc_GJXA_2850_MONOMER, PSF113_2373, PSF113_2377, PSF113_2374, PSF113_2372, MetaCyc_GJXA_2393_MONOMER, PSF113_2376